One subsystem of Oscillatoria_nigro-viridis_PCC_7112_net_KBase_model (jackmeersman/ComputationalBiologyResearch), a genome-scale metabolic model of an organism or community that the file does not name: 9 reactions and 7 genes.
The model file names no subsystems; reactions are grouped by the subsystem or pathway that their identifiers have in BiGG, VMH, KEGG or MetaCyc, so a group may be only a fragment of its pathway.

1. D ribulose 5 phosphate formate lyase L 3 4 dihydroxybutan 2 one 4 phosphate forming, EC 4.1.99.12
   D-Ribulose5-phosphate → Formate + H+ + 3-4-dihydroxy-2-butanone4-phosphate  (cytosol_0)
   Genes: (kb|g.26006.CDS.1696 or kb|g.26006.CDS.7180) and (kb|g.26006.CDS.7180)

2. 5 amino 6 D ribitylaminouracil butanedionetransferase, EC 2.5.1.78
   4--1-D-Ribitylamino-5-aminouracil + 3-4-dihydroxy-2-butanone4-phosphate ⇌ 2 H2O + Phosphate + H+ + 6-7-Dimethyl-8--1-D-ribityllumazine  (cytosol_0)
   Genes: kb|g.26006.CDS.4447

3. 6 7 Dimethyl 8 1 D ribityllumazine 6 7 dimethyl 8 1 D ribityllumazine 2 3 butanediyltransferase, EC 2.5.1.9
   H+ + 2 6-7-Dimethyl-8--1-D-ribityllumazine → Riboflavin + 4--1-D-Ribitylamino-5-aminouracil  (cytosol_0)
   Genes: kb|g.26006.CDS.3246

4. ATP:riboflavin 5'-phosphotransferase, EC 2.7.1.26
   ATP + Riboflavin ⇌ ADP + FMN + H+  (cytosol_0)
   Genes: (kb|g.26006.CDS.3134) and (kb|g.26006.CDS.3134)

5. ATP:FMN adenylyltransferase, EC 2.7.7.2
   ATP + FMN → PPi + FAD  (cytosol_0)
   Genes: (kb|g.26006.CDS.3134) and (kb|g.26006.CDS.3134)

6. GTP 7 8 8 9 dihydrolase diphosphate forming, EC 3.5.4.25
   3 H2O + GTP → PPi + Formate + 3 H+ + 2,5-Diamino-6-(5'-phosphoribosylamino)-4-pyrimidineone  (cytosol_0)
   Genes: kb|g.26006.CDS.1696 or kb|g.26006.CDS.7180

7. 2 5 Diamino 6 hydroxy 4 5 phosphoribosylamino pyrimidine 2 aminohydrolase, EC 3.5.4.26
   H2O + H+ + 2,5-Diamino-6-(5'-phosphoribosylamino)-4-pyrimidineone → NH3 + 5-Amino-6--5-phosphoribosylaminouracil  (cytosol_0)
   Genes: (kb|g.26006.CDS.5832 or kb|g.26006.CDS.2630) and (kb|g.26006.CDS.2630)

8. 5-amino-6-(5-phosphoribitylamino)uracil:NADP+ 1'-oxidoreductase, EC 1.1.1.193
   NADP + 5-Amino-6--5-phosphoribitylaminouracil ⇌ NADPH + H+ + 5-Amino-6--5-phosphoribosylaminouracil  (cytosol_0)
   Genes: ((kb|g.26006.CDS.2630 or kb|g.26006.CDS.5832)) or ((kb|g.26006.CDS.5832 or kb|g.26006.CDS.2630))

9. pyrimidine phosphatase, EC 3.1.3.-, 3.1.3.104
   H2O + 5-Amino-6--5-phosphoribitylaminouracil → 4--1-D-Ribitylamino-5-aminouracil + Phosphate  (cytosol_0)
   Genes: unknown gene

Subsystem: Riboflavin metabolism